Glycerolipid metabolism in Limosilactobacillus mucosae
Subsystem of Limosilactobacillus_mucosae_MAG_02_testmultiplegenomes (TheMEMOLab/SalmonMicrobialGenomeAtlas_SMGA), a genome-scale metabolic model of Limosilactobacillus mucosae. It holds 4 reactions and 10 genes.
The model file names no subsystems; reactions are grouped by the subsystem or pathway that their identifiers have in BiGG, VMH, KEGG or MetaCyc, so a group may be only a fragment of its pathway.

- ATP + Glycerol => H+ + ADP + Glycerol 3-phosphate in the cytosol. ATP glycerol 3 phosphotransferase (EC 2.7.1.30), encoded by Limosilactobacillus_mucosae_MAG_02__testmultiplegenomes.RAST.CDS.482.
- NAD+ + Glycerol <=> H+ + NADH + Dihydroxyacetone in the cytosol. glycerol NAD plus 2 oxidoreductase (EC 1.1.1.6), encoded by Limosilactobacillus_mucosae_MAG_02__testmultiplegenomes.RAST.CDS.1471 or Limosilactobacillus_mucosae_MAG_02__testmultiplegenomes.RAST.CDS.48.
- NAD+ + Glycerol <=> H+ + NADH + D-Glyceraldehyde in the cytosol. Glycerol NAD plus oxidoreductase (EC 1.1.1.-, 1.1.1.1, 1.1.1.21), encoded by Limosilactobacillus_mucosae_MAG_02__testmultiplegenomes.RAST.CDS.413 or Limosilactobacillus_mucosae_MAG_02__testmultiplegenomes.RAST.CDS.1052 or Limosilactobacillus_mucosae_MAG_02__testmultiplegenomes.RAST.CDS.431 or Limosilactobacillus_mucosae_MAG_02__testmultiplegenomes.RAST.CDS.372 or Limosilactobacillus_mucosae_MAG_02__testmultiplegenomes.RAST.CDS.929 or Limosilactobacillus_mucosae_MAG_02__testmultiplegenomes.RAST.CDS.336.
- NAD+ + 1,3-Propanediol <=> H+ + NADH + 3-Hydroxypropanal in the cytosol. propane 1 3 diol NAD plus 1 oxidoreductase (EC 1.1.1.202), encoded by Limosilactobacillus_mucosae_MAG_02__testmultiplegenomes.RAST.CDS.1410.

Genes: Limosilactobacillus_mucosae_MAG_02__testmultiplegenomes.RAST.CDS.482, Limosilactobacillus_mucosae_MAG_02__testmultiplegenomes.RAST.CDS.1471, Limosilactobacillus_mucosae_MAG_02__testmultiplegenomes.RAST.CDS.48, Limosilactobacillus_mucosae_MAG_02__testmultiplegenomes.RAST.CDS.413, Limosilactobacillus_mucosae_MAG_02__testmultiplegenomes.RAST.CDS.1052, Limosilactobacillus_mucosae_MAG_02__testmultiplegenomes.RAST.CDS.431, Limosilactobacillus_mucosae_MAG_02__testmultiplegenomes.RAST.CDS.372, Limosilactobacillus_mucosae_MAG_02__testmultiplegenomes.RAST.CDS.929, Limosilactobacillus_mucosae_MAG_02__testmultiplegenomes.RAST.CDS.336, Limosilactobacillus_mucosae_MAG_02__testmultiplegenomes.RAST.CDS.1410